Streptomycin biosynthesis in Enterobacter cloacae
Subsystem of 550.0 (lanl/friendlyNets), a genome-scale metabolic model of Enterobacter cloacae. It holds 7 reactions and 7 genes.
The model file names no subsystems; reactions are grouped by the subsystem or pathway that their identifiers have in BiGG, VMH, KEGG or MetaCyc, so a group may be only a fragment of its pathway.

1. dTTP:alpha-D-glucose-1-phosphate thymidylyltransferase, EC 2.7.7.24
   Glucose-1-phosphate + TTP => PPi + dTDPglucose  (cytosol)
   Genes: UYT30886.1

2. dTDPglucose 4,6-hydro-lyase, EC 4.2.1.46
   dTDPglucose => H2O + dTDP-4-oxo-6-deoxy-D-glucose  (cytosol)
   Genes: UYT26946.1

3. dTDP-4-dehydro-6-deoxy-D-glucose 3,5-epimerase, EC 5.1.3.13
   dTDP-4-oxo-6-deoxy-D-glucose <=> dTDP-4-oxo-L-rhamnose  (cytosol)
   Genes: UYT26948.1

4. dTDP-6-deoxy-L-mannose:NADP+ 4-oxidoreductase, EC 1.1.1.133
   dTDP-rhamnose + NADP <=> NADPH + H+ + dTDP-4-oxo-L-rhamnose  (cytosol)
   Genes: UYT26947.1

5. 1D-myo-Inositol 3-phosphate phosphohydrolase, EC 3.1.3.25
   Inositol 3-phosphate + H2O => Phosphate + L-Inositol  (cytosol)
   Genes: UYT26600.1

6. myo-Inositol:NAD+ 2-oxidoreductase, EC 1.1.1.18
   NAD + L-Inositol <=> 2-Inosose + NADH + H+  (cytosol)
   Genes: UYT26640.1

7. ATP:D-glucose 6-phosphotransferase, EC 2.7.1.1, 2.7.1.2
   ATP + D-Glucose => ADP + H+ + D-glucose-6-phosphate  (cytosol)
   Genes: UYT26721.1

Genes: UYT26948.1, UYT26946.1, UYT26640.1, UYT30886.1, UYT26600.1, UYT26721.1, UYT26947.1